A KEGG organism pathway
Organism: Corynebacterium diphtheriae HC04 (Prokaryotes > Bacteria > Actinomycetota > Corynebacterium)
Projected from a reference pathway through KEGG orthologs, so not all of it need apply to this organism.

## Reaction sequence 1
1) Acetyl-CoA <=> Acetyl phosphate. Acetyl-CoA + Orthophosphate <=> CoA + Acetyl phosphate (R00230, EC 2.3.1.8). Catalysed by phosphate acetyltransferase: pta (CDHC04_1977).
2) Acetyl phosphate <=> Acetate. ATP + Acetate <=> ADP + Acetyl phosphate (R00315, EC 2.7.2.1). Catalysed by acetate kinase: ackA (CDHC04_1976).

## Reaction sequence 2 (genes listed for only part of it)
1) Acetyl-CoA => Pyruvate. Reaction R01196 or R10866. No gene is listed for this step.
2) Pyruvate => Phosphoenolpyruvate. Reaction R00199 or R00206. No gene is listed for this step.
3) Phosphoenolpyruvate => Oxaloacetate. Orthophosphate + Oxaloacetate <=> H2O + Phosphoenolpyruvate + CO2 (R00345, EC 4.1.1.31). Catalysed by phosphoenolpyruvate carboxylase: ppc (CDHC04_1038).
- Alternative to steps 2-3: Pyruvate => Oxaloacetate. ATP + Pyruvate + HCO3- <=> ADP + Orthophosphate + Oxaloacetate (R00344, EC 6.4.1.1). Catalysed by pyruvate carboxylase: pyc (CDHC04_0553).
4) Oxaloacetate => (S)-Malate. (S)-Malate + NAD+ <=> Oxaloacetate + NADH + H+ (R00342, EC 1.1.1.37). Catalysed by malate dehydrogenase: mdh (CDHC04_1694).
5) (S)-Malate <=> Fumarate. (S)-Malate <=> Fumarate + H2O (R01082, EC 4.2.1.2). Catalysed by fumarate hydratase, class II: fum (CDHC04_0852).
6) Fumarate <=> Succinate. Quinone + Succinate <=> Hydroquinone + Fumarate (R02164, EC 1.3.5.1). Catalysed by succinate dehydrogenase flavoprotein subunit: sdhA (CDHC04_0281); succinate dehydrogenase iron-sulfur subunit: sdhC (CDHC04_0282); succinate dehydrogenase cytochrome b subunit: sdhB (CDHC04_0280).
7) Succinate => Succinyl-CoA. Reaction R00405. No gene is listed for this step.
8) Succinyl-CoA => 2-Oxoglutarate. Reaction R01197. No gene is listed for this step.
9) 2-Oxoglutarate => Isocitrate. Isocitrate + NADP+ <=> 2-Oxoglutarate + CO2 + NADPH + H+ (R00267, EC 1.1.1.42). Catalysed by isocitrate dehydrogenase: icd (CDHC04_0538).
10) Isocitrate => cis-Aconitate. Isocitrate <=> cis-Aconitate + H2O (R01900, EC 4.2.1.3). Catalysed by aconitate hydratase A / 2-methylisocitrate dehydratase: acn (CDHC04_1194).
11) cis-Aconitate => Citrate. Citrate <=> cis-Aconitate + H2O (R01325, EC 4.2.1.3). Catalysed by aconitate hydratase A / 2-methylisocitrate dehydratase: acn.
12) Citrate => (3S)-Citryl-CoA. Reaction R01322. No gene is listed for this step.
13) (3S)-Citryl-CoA => Oxaloacetate + Acetyl-CoA. Reaction R00354. No gene is listed for this step.

## Further reactions
- (S)-Methylmalonyl-CoA => (R)-Methylmalonyl-CoA. (R)-Methylmalonyl-CoA <=> (S)-Methylmalonyl-CoA (R02765, EC 5.1.99.1). Catalysed by methylmalonyl-CoA/ethylmalonyl-CoA epimerase: CDHC04_0971.
- (R)-Methylmalonyl-CoA <=> Succinyl-CoA (R00833, EC 5.4.99.2). Catalysed by methylmalonyl-CoA mutase: sbm (CDHC04_1184), CDHC04_1185.
- Formate + Tetrahydrofolate => 10-Formyltetrahydrofolate. Tetrahydrofolate + Formate + ATP <=> ADP + Orthophosphate + 10-Formyltetrahydrofolate (R00943, EC 6.3.4.3). Catalysed by formate--tetrahydrofolate ligase: fhs (CDHC04_1166).
- 10-Formyltetrahydrofolate => 5,10-Methenyltetrahydrofolate. 5,10-Methenyltetrahydrofolate + H2O <=> 10-Formyltetrahydrofolate + H+ (R01655, EC 3.5.4.9). Catalysed by methylenetetrahydrofolate dehydrogenase (NADP+) / methenyltetrahydrofolate cyclohydrolase: folD (CDHC04_0527).
- 5,10-Methenyltetrahydrofolate => 5,10-Methylenetetrahydrofolate. 5,10-Methylenetetrahydrofolate + NADP+ <=> 5,10-Methenyltetrahydrofolate + NADPH (R01220, EC 1.5.1.5). Catalysed by methylenetetrahydrofolate dehydrogenase (NADP+) / methenyltetrahydrofolate cyclohydrolase: folD.
- 5,10-Methylenetetrahydrofolate => 5-Methyltetrahydrofolate. 5-Methyltetrahydrofolate + NAD+ <=> 5,10-Methylenetetrahydrofolate + NADH + H+ (R07168, EC 1.5.1.54). Catalysed by methylenetetrahydrofolate reductase (NADH): metF (CDHC04_1523).

The pathway described above: Carbon fixation pathways in prokaryotes - Corynebacterium diphtheriae HC04
KEGG pathway cda00720
Class: Metabolism > Energy metabolism

## Modules complete in this genome
- Phosphate acetyltransferase-acetate kinase pathway, acetyl-CoA => acetate (M00579)
